Transport in an organism or community that the file does not name
Subsystem of bin_29_2_acIII_SEED_model (celawson87/reverseEcology), a genome-scale metabolic model of an organism or community that the file does not name. It holds 96 reactions and 99 genes.
The model file names no subsystems; reactions are grouped by the subsystem or pathway that their identifiers have in BiGG, VMH, KEGG or MetaCyc, so a group may be only a fragment of its pathway.

1. Dipeptide transport via ABC system (met-ala) (rxn05536_c0), EC 3.A.1.5.-
   ATP [cytosol_0] + H2O [cytosol_0] + met-L-ala-L [extracellular_0] -> H+ [cytosol_0] + Phosphate [cytosol_0] + ADP [cytosol_0] + met-L-ala-L [cytosol_0]
   Genes: bin_29_2_acIII_CDS_755 or (bin_29_2_acIII_CDS_1503 or bin_29_2_acIII_CDS_1079 or bin_29_2_acIII_CDS_1676) or bin_29_2_acIII_CDS_752 or (bin_29_2_acIII_CDS_1501 or bin_29_2_acIII_CDS_1077)

2. L-Valine-ABC transport (rxn05168_c0), EC 3.6.3.22
   ATP [cytosol_0] + H2O [cytosol_0] + L-Valine [extracellular_0] -> H+ [cytosol_0] + Phosphate [cytosol_0] + ADP [cytosol_0] + L-Valine [cytosol_0]
   Genes: bin_29_2_acIII_CDS_321 or (bin_29_2_acIII_CDS_318 or bin_29_2_acIII_CDS_2410) or (bin_29_2_acIII_CDS_2408 or bin_29_2_acIII_CDS_320) or (bin_29_2_acIII_CDS_2411 or bin_29_2_acIII_CDS_317) or (bin_29_2_acIII_CDS_2330 or bin_29_2_acIII_CDS_2409 or bin_29_2_acIII_CDS_319)

3. Dipeptide transport via ABC system (ala-leu) (rxn05544_c0), EC 3.6.3.23, 3.A.1.5.-
   ATP [cytosol_0] + H2O [cytosol_0] + Ala-Leu [extracellular_0] -> H+ [cytosol_0] + Phosphate [cytosol_0] + ADP [cytosol_0] + Ala-Leu [cytosol_0]
   Genes: bin_29_2_acIII_CDS_755 or (bin_29_2_acIII_CDS_1503 or bin_29_2_acIII_CDS_1079 or bin_29_2_acIII_CDS_1676) or bin_29_2_acIII_CDS_752 or (bin_29_2_acIII_CDS_1501 or bin_29_2_acIII_CDS_1077)

4. Deoxyribose transport via ABC system (rxn05549_c0), EC 3.6.3.17
   ATP [cytosol_0] + H2O [cytosol_0] + Thyminose [extracellular_0] -> H+ [cytosol_0] + Phosphate [cytosol_0] + Thyminose [cytosol_0] + ADP [cytosol_0]
   Genes: unknown gene and (bin_29_2_acIII_CDS_1806 or bin_29_2_acIII_CDS_2265) and (bin_29_2_acIII_CDS_2138 or bin_29_2_acIII_CDS_823 or bin_29_2_acIII_CDS_201) and unknown gene

5. Gly-Cys ABC transporters (rxn12848_c0), EC 3.A.1.5.-
   ATP [cytosol_0] + Gly-Cys [extracellular_0] + H2O [cytosol_0] -> Gly-Cys [cytosol_0] + Phosphate [cytosol_0] + ADP [cytosol_0]
   Genes: bin_29_2_acIII_CDS_755 or (bin_29_2_acIII_CDS_1503 or bin_29_2_acIII_CDS_1079 or bin_29_2_acIII_CDS_1676) or bin_29_2_acIII_CDS_752 or (bin_29_2_acIII_CDS_1501 or bin_29_2_acIII_CDS_1077)

6. NAD(P) transhydrogenase (rxn10125_c0), EC 1.6.1.1
   2 H+ [extracellular_0] + NADP [cytosol_0] + NADH [cytosol_0] <-> 2 H+ [cytosol_0] + NAD [cytosol_0] + NADPH [cytosol_0]
   Genes: bin_29_2_acIII_CDS_271 and (bin_29_2_acIII_CDS_273 or bin_29_2_acIII_CDS_272)

7. choline transport via proton symport (rxn09692_c0)
   H+ [extracellular_0] + Choline [extracellular_0] <-> H+ [cytosol_0] + Choline [cytosol_0]
   Genes: bin_29_2_acIII_CDS_1657

8. methanesulfonate transport via ABC system (rxn05621_c0)
   ATP [cytosol_0] + H2O [cytosol_0] + methanesulfonate [extracellular_0] -> H+ [cytosol_0] + Phosphate [cytosol_0] + ADP [cytosol_0] + methanesulfonate [cytosol_0]
   Genes: bin_29_2_acIII_CDS_1308 and bin_29_2_acIII_CDS_1307 and unknown gene

9. Orthophosphate-ABC transport (rxn05145_c0), EC 3.6.3.27, 3.A.1.7.-, 7.3.2.1
   ATP [cytosol_0] + H2O [cytosol_0] + Phosphate [extracellular_0] <-> H+ [cytosol_0] + 2 Phosphate [cytosol_0] + ADP [cytosol_0]
   Genes: (bin_29_2_acIII_CDS_1741 or bin_29_2_acIII_CDS_2260 or bin_29_2_acIII_CDS_254) and (bin_29_2_acIII_CDS_252 or bin_29_2_acIII_CDS_2251 or bin_29_2_acIII_CDS_1748) and (bin_29_2_acIII_CDS_253 or bin_29_2_acIII_CDS_1747 or bin_29_2_acIII_CDS_2252) and (bin_29_2_acIII_CDS_2253 or bin_29_2_acIII_CDS_251 or bin_29_2_acIII_CDS_1745)

10. cytochrome oxidase bd (menaquinol-8: 2 protons) (rxn10806_c0)
   2 H+ [cytosol_0] + 0.5 O2 [cytosol_0] + Menaquinol 8 [cytosol_0] -> 2 H+ [extracellular_0] + H2O [cytosol_0] + Menaquinone 8 [cytosol_0]
   Genes: bin_29_2_acIII_CDS_106 or bin_29_2_acIII_CDS_107 or (bin_29_2_acIII_CDS_2153 or bin_29_2_acIII_CDS_1274 or bin_29_2_acIII_CDS_2152) or bin_29_2_acIII_CDS_2144 or bin_29_2_acIII_CDS_1273

11. Gly-Try ABC transporters (rxn12851_c0), EC 3.A.1.5.-
   ATP [cytosol_0] + H2O [cytosol_0] + Gly-Tyr [extracellular_0] -> Phosphate [cytosol_0] + ADP [cytosol_0] + Gly-Tyr [cytosol_0]
   Genes: bin_29_2_acIII_CDS_755 or (bin_29_2_acIII_CDS_1503 or bin_29_2_acIII_CDS_1079 or bin_29_2_acIII_CDS_1676) or bin_29_2_acIII_CDS_752 or (bin_29_2_acIII_CDS_1501 or bin_29_2_acIII_CDS_1077)

12. Sulfate-ABC transport (rxn05153_c0), EC 3.6.3.25
   ATP [cytosol_0] + Sulfate [extracellular_0] + H2O [cytosol_0] -> H+ [cytosol_0] + Sulfate [cytosol_0] + Phosphate [cytosol_0] + ADP [cytosol_0]
   Genes: unknown gene and bin_29_2_acIII_CDS_1159 and unknown genes

13. sulfate transport in via proton symport (rxn05651_c0), EC 2.A.53.-.-
   H+ [extracellular_0] + Sulfate [extracellular_0] <-> H+ [cytosol_0] + Sulfate [cytosol_0]
   Genes: bin_29_2_acIII_CDS_1936

14. LYSt3r (rxn05305_c0)
   H+ [extracellular_0] + L-Lysine [cytosol_0] <-> H+ [cytosol_0] + L-Lysine [extracellular_0]
   Genes: bin_29_2_acIII_CDS_1310

15. Spermidine-ABC transport (rxn05175_c0), EC 3.6.3.31
   ATP [cytosol_0] + H2O [cytosol_0] + Spermidine [extracellular_0] -> H+ [cytosol_0] + Phosphate [cytosol_0] + Spermidine [cytosol_0] + ADP [cytosol_0]
   Genes: (bin_29_2_acIII_CDS_1557 or bin_29_2_acIII_CDS_130) and bin_29_2_acIII_CDS_735 and bin_29_2_acIII_CDS_1556 and bin_29_2_acIII_CDS_129 and bin_29_2_acIII_CDS_128 and bin_29_2_acIII_CDS_127 and bin_29_2_acIII_CDS_1555

16. Galactitol transport via PEP:Pyr PTS (rxn05567_c0)
   Dulcose [extracellular_0] + Phosphoenolpyruvate [cytosol_0] <-> Pyruvate [cytosol_0] + Galactitol 1-phosphate [cytosol_0]
   Genes: unknown genes and bin_29_2_acIII_CDS_2148 and unknown genes

17. Glucose-phosphotransferase (PTS) system (rxn05226_c0)
   D-Glucose [extracellular_0] + Phosphoenolpyruvate [cytosol_0] <-> Pyruvate [cytosol_0] + D-glucose-6-phosphate [cytosol_0]
   Genes: unknown genes and bin_29_2_acIII_CDS_2148 and unknown gene

18. D-fructose transport via PEP:Pyr PTS (rxn05560_c0)
   Phosphoenolpyruvate [cytosol_0] + D-Fructose [extracellular_0] <-> D-fructose-1-phosphate [cytosol_0] + Pyruvate [cytosol_0]
   Genes: unknown gene and bin_29_2_acIII_CDS_2148 and unknown genes

19. salicin transport via PEP:Pyr PTS (rxn05647_c0)
   Salicin [extracellular_0] + Phosphoenolpyruvate [cytosol_0] <-> Pyruvate [cytosol_0] + Salicin-6P [cytosol_0]
   Genes: unknown genes and bin_29_2_acIII_CDS_2148 and unknown genes

20. mannitol transport via PEP:Pyr PTS (rxn05617_c0)
   D-Mannitol [extracellular_0] + Phosphoenolpyruvate [cytosol_0] <-> Pyruvate [cytosol_0] + D-mannitol-1-phosphate [cytosol_0]
   Genes: unknown genes and bin_29_2_acIII_CDS_2148 and unknown genes

21. D-sorbitol transport via PEP:Pyr PTS (rxn10184_c0)
   Phosphoenolpyruvate [cytosol_0] + Sorbitol [extracellular_0] <-> Pyruvate [cytosol_0] + Sorbitol 6-phosphate [cytosol_0]
   Genes: unknown gene and bin_29_2_acIII_CDS_2148 and unknown genes

22. D-glucosamine transport via PEP:Pyr PTS (rxn05569_c0)
   GLUM [extracellular_0] + Phosphoenolpyruvate [cytosol_0] <-> Pyruvate [cytosol_0] + D-Glucosamine phosphate [cytosol_0]
   Genes: unknown gene and bin_29_2_acIII_CDS_2148

23. N-Acetyl-D-glucosamine transport via PEP:Pyr PTS (rxn05485_c0)
   Phosphoenolpyruvate [cytosol_0] + N-Acetyl-D-glucosamine [extracellular_0] <-> Pyruvate [cytosol_0] + N-Acetyl-D-glucosamine 6-phosphate [cytosol_0]
   Genes: unknown genes and bin_29_2_acIII_CDS_2148 and unknown gene

24. trehalose transport via PEP:Pyr PTS (rxn02005_c0), EC 2.7.1.69
   Phosphoenolpyruvate [cytosol_0] + TRHL [extracellular_0] <-> Trehalose 6-phosphate [cytosol_0] + Pyruvate [cytosol_0]
   Genes: unknown genes and bin_29_2_acIII_CDS_2148 and unknown gene

25. D-mannose transport via PEP:Pyr PTS (rxn05610_c0)
   D-Mannose [extracellular_0] + Phosphoenolpyruvate [cytosol_0] <-> D-mannose-6-phosphate [cytosol_0] + Pyruvate [cytosol_0]
   Genes: unknown genes and bin_29_2_acIII_CDS_2148 and unknown gene

26. sucrose transport via PEP:Pyr PTS (rxn05655_c0)
   Sucrose [extracellular_0] + Phosphoenolpyruvate [cytosol_0] <-> 6-Phosphosucrose [cytosol_0] + Pyruvate [cytosol_0]
   Genes: unknown gene and bin_29_2_acIII_CDS_2148 and unknown genes

27. maltose transport via PEP:Pyr PTS (rxn05607_c0)
   Maltose [extracellular_0] + Phosphoenolpyruvate [cytosol_0] <-> Pyruvate [cytosol_0] + maltose-6-phosphate [cytosol_0]
   Genes: unknown gene and bin_29_2_acIII_CDS_2148 and unknown genes

28. arbutin transport via PEP:Pyr PTS (rxn05501_c0)
   Ursin [extracellular_0] + Phosphoenolpyruvate [cytosol_0] <-> Pyruvate [cytosol_0] + Arbutin-6P [cytosol_0]
   Genes: unknown genes and bin_29_2_acIII_CDS_2148 and unknown genes

29. sulfoacetate transport via ABC system (rxn05656_c0)
   ATP [cytosol_0] + Sulfoacetate [extracellular_0] + H2O [cytosol_0] -> H+ [cytosol_0] + Sulfoacetate [cytosol_0] + Phosphate [cytosol_0] + ADP [cytosol_0]
   Genes: bin_29_2_acIII_CDS_1308 and bin_29_2_acIII_CDS_1307 and unknown gene

30. EX_pro_L_e (rxn10945_c0)
   L-Proline [extracellular_0] <-> L-Proline [cytosol_0]
   Genes: bin_29_2_acIII_CDS_183

31. L-proline transport in via proton symport (rxn05638_c0)
   H+ [extracellular_0] + L-Proline [extracellular_0] <-> H+ [cytosol_0] + L-Proline [cytosol_0]
   Genes: bin_29_2_acIII_CDS_183

32. sn-Glycerol ABC transport (rxn05158_c0), EC 3.6.3.20, 7.6.2.j
   ATP [cytosol_0] + Glycerol-3-phosphate [extracellular_0] + H2O [cytosol_0] -> H+ [cytosol_0] + Glycerol-3-phosphate [cytosol_0] + Phosphate [cytosol_0] + ADP [cytosol_0]
   Genes: bin_29_2_acIII_CDS_188

33. potassium transport out via proton antiport (rxn05596_c0), EC 2.A.37.-.-
   H+ [extracellular_0] + K+ [cytosol_0] <-> H+ [cytosol_0] + K+ [extracellular_0]
   Genes: bin_29_2_acIII_CDS_703 or bin_29_2_acIII_CDS_704

34. Dipeptide transport via ABC system (cgly) (rxn05539_c0), EC 3.6.3.23, 3.A.1.5.-
   ATP [cytosol_0] + H2O [cytosol_0] + Cys-Gly [extracellular_0] -> H+ [cytosol_0] + Phosphate [cytosol_0] + ADP [cytosol_0] + Cys-Gly [cytosol_0]
   Genes: bin_29_2_acIII_CDS_755 or (bin_29_2_acIII_CDS_1503 or bin_29_2_acIII_CDS_1079 or bin_29_2_acIII_CDS_1676) or bin_29_2_acIII_CDS_752 or (bin_29_2_acIII_CDS_1501 or bin_29_2_acIII_CDS_1077)

35. Dipeptide transport via ABC system (ala-glu) (rxn05541_c0), EC 3.A.1.5.-
   ATP [cytosol_0] + H2O [cytosol_0] + ala-L-glu-L [extracellular_0] -> H+ [cytosol_0] + Phosphate [cytosol_0] + ADP [cytosol_0] + ala-L-glu-L [cytosol_0]
   Genes: bin_29_2_acIII_CDS_755 or (bin_29_2_acIII_CDS_1503 or bin_29_2_acIII_CDS_1079 or bin_29_2_acIII_CDS_1676) or bin_29_2_acIII_CDS_752 or (bin_29_2_acIII_CDS_1501 or bin_29_2_acIII_CDS_1077)

36. Dipeptide transport via ABC system (gly-asp) (rxn05537_c0), EC 3.6.3.23
   gly-asp-L [extracellular_0] + ATP [cytosol_0] + H2O [cytosol_0] -> H+ [cytosol_0] + gly-asp-L [cytosol_0] + Phosphate [cytosol_0] + ADP [cytosol_0]
   Genes: bin_29_2_acIII_CDS_755 or (bin_29_2_acIII_CDS_1503 or bin_29_2_acIII_CDS_1079 or bin_29_2_acIII_CDS_1676) or bin_29_2_acIII_CDS_752 or (bin_29_2_acIII_CDS_1501 or bin_29_2_acIII_CDS_1077)

37. hexanesulfonate transport via ABC system (rxn05585_c0)
   ATP [cytosol_0] + H2O [cytosol_0] + hexanesulfonate [extracellular_0] -> H+ [cytosol_0] + Phosphate [cytosol_0] + hexanesulfonate [cytosol_0] + ADP [cytosol_0]
   Genes: bin_29_2_acIII_CDS_1308 and bin_29_2_acIII_CDS_1307 and unknown gene

38. cytochrome oxidase bo3 (ubiquinol-8: 2.5 protons) (rxn10113_c0)
   2.5 H+ [cytosol_0] + Ubiquinol-8 [cytosol_0] + 0.5 O2 [cytosol_0] -> 2.5 H+ [extracellular_0] + H2O [cytosol_0] + Ubiquinone-8 [cytosol_0]
   Genes: unknown genes and bin_29_2_acIII_CDS_1273 and (bin_29_2_acIII_CDS_2153 or bin_29_2_acIII_CDS_1274 or bin_29_2_acIII_CDS_2152) and unknown gene) or (bin_29_2_acIII_CDS_106 and bin_29_2_acIII_CDS_107) or unknown genes and bin_29_2_acIII_CDS_2144) or (unknown gene and bin_29_2_acIII_CDS_108 and unknown genes and bin_29_2_acIII_CDS_109)

39. cytochrome-c oxidase (H+/e- = 2) (rxn10043_c0), EC 1.9.3.1
   6 H+ [cytosol_0] + 2 Cytochrome c2+ [cytosol_0] + 0.5 O2 [cytosol_0] <-> 4 H+ [extracellular_0] + H2O [cytosol_0] + 2 Cytochrome c3+ [cytosol_0]
   Genes: unknown genes and bin_29_2_acIII_CDS_1271 and unknown gene

40. Thiosulfate-ABC transport (rxn05176_c0), EC 3.6.3.25, 7.3.2.d
   ATP [cytosol_0] + H2O [cytosol_0] + H2S2O3 [extracellular_0] -> H+ [cytosol_0] + Phosphate [cytosol_0] + H2S2O3 [cytosol_0] + ADP [cytosol_0]
   Genes: bin_29_2_acIII_CDS_1159

41. Dipeptide transport via ABC system (ala-his) (rxn05543_c0), EC 3.6.3.23, 3.A.1.5.-
   ATP [cytosol_0] + H2O [cytosol_0] + Ala-His [extracellular_0] -> H+ [cytosol_0] + Phosphate [cytosol_0] + Ala-His [cytosol_0] + ADP [cytosol_0]
   Genes: bin_29_2_acIII_CDS_755 or (bin_29_2_acIII_CDS_1503 or bin_29_2_acIII_CDS_1079 or bin_29_2_acIII_CDS_1676) or bin_29_2_acIII_CDS_752 or (bin_29_2_acIII_CDS_1501 or bin_29_2_acIII_CDS_1077)

42. Gly-Leu ABC transporters (rxn12849_c0), EC 3.A.1.5.-
   ATP [cytosol_0] + Gly-Leu [extracellular_0] + H2O [cytosol_0] -> Gly-Leu [cytosol_0] + Phosphate [cytosol_0] + ADP [cytosol_0]
   Genes: bin_29_2_acIII_CDS_755 or (bin_29_2_acIII_CDS_1503 or bin_29_2_acIII_CDS_1079 or bin_29_2_acIII_CDS_1676) or bin_29_2_acIII_CDS_752 or (bin_29_2_acIII_CDS_1501 or bin_29_2_acIII_CDS_1077)

43. Dipeptide transport via ABC system (ala-asp) (rxn05533_c0), EC 3.6.3.23, 3.A.1.5.-
   ATP [cytosol_0] + H2O [cytosol_0] + ala-L-asp-L [extracellular_0] -> H+ [cytosol_0] + Phosphate [cytosol_0] + ADP [cytosol_0] + ala-L-asp-L [cytosol_0]
   Genes: bin_29_2_acIII_CDS_755 or (bin_29_2_acIII_CDS_1503 or bin_29_2_acIII_CDS_1079 or bin_29_2_acIII_CDS_1676) or bin_29_2_acIII_CDS_752 or (bin_29_2_acIII_CDS_1501 or bin_29_2_acIII_CDS_1077)

44. L-Proline-ABC transport (rxn05165_c0), EC 3.6.3.22
   ATP [cytosol_0] + H2O [cytosol_0] + L-Proline [extracellular_0] -> H+ [cytosol_0] + Phosphate [cytosol_0] + L-Proline [cytosol_0] + ADP [cytosol_0]
   Genes: (bin_29_2_acIII_CDS_100 or bin_29_2_acIII_CDS_1767) or bin_29_2_acIII_CDS_103

45. Taurine-ABC transport (rxn05172_c0), EC 3.6.3.36, 3.A.1.17.-
   Taurine [extracellular_0] + ATP [cytosol_0] + H2O [cytosol_0] -> H+ [cytosol_0] + Taurine [cytosol_0] + Phosphate [cytosol_0] + ADP [cytosol_0]
   Genes: bin_29_2_acIII_CDS_1308 and bin_29_2_acIII_CDS_1307 and unknown gene

46. Dipeptide transport via ABC system (ala-gln) (rxn05540_c0), EC 3.6.3.23, 3.A.1.5.-
   ATP [cytosol_0] + H2O [cytosol_0] + Ala-Gln [extracellular_0] -> H+ [cytosol_0] + Phosphate [cytosol_0] + ADP [cytosol_0] + Ala-Gln [cytosol_0]
   Genes: bin_29_2_acIII_CDS_755 or (bin_29_2_acIII_CDS_1503 or bin_29_2_acIII_CDS_1079 or bin_29_2_acIII_CDS_1676) or bin_29_2_acIII_CDS_752 or (bin_29_2_acIII_CDS_1501 or bin_29_2_acIII_CDS_1077)

47. L-Isoleucine-ABC transport (rxn05179_c0), EC 3.6.3.22
   ATP [cytosol_0] + H2O [cytosol_0] + L-Isoleucine [extracellular_0] -> H+ [cytosol_0] + Phosphate [cytosol_0] + ADP [cytosol_0] + L-Isoleucine [cytosol_0]
   Genes: bin_29_2_acIII_CDS_321 or (bin_29_2_acIII_CDS_318 or bin_29_2_acIII_CDS_2410) or (bin_29_2_acIII_CDS_2408 or bin_29_2_acIII_CDS_320) or (bin_29_2_acIII_CDS_2330 or bin_29_2_acIII_CDS_2409 or bin_29_2_acIII_CDS_319) or (bin_29_2_acIII_CDS_2411 or bin_29_2_acIII_CDS_317)

48. Ammonia transport via diffusion (rxn05466_c0)
   NH3 [extracellular_0] <-> NH3 [cytosol_0]
   Genes: bin_29_2_acIII_CDS_1344

49. L-Arabinose-ABC transport (rxn05173_c0)
   ATP [cytosol_0] + H2O [cytosol_0] + L-Arabinose [extracellular_0] -> H+ [cytosol_0] + Phosphate [cytosol_0] + L-Arabinose [cytosol_0] + ADP [cytosol_0]
   Genes: (bin_29_2_acIII_CDS_1429 or bin_29_2_acIII_CDS_971) or (bin_29_2_acIII_CDS_970 or bin_29_2_acIII_CDS_1430) or bin_29_2_acIII_CDS_969

50. Betaine-ABC transport (rxn05181_c0), EC 3.A.1.12.-
   ATP [cytosol_0] + BET [extracellular_0] + H2O [cytosol_0] -> H+ [cytosol_0] + BET [cytosol_0] + Phosphate [cytosol_0] + ADP [cytosol_0]
   Genes: (bin_29_2_acIII_CDS_100 or bin_29_2_acIII_CDS_1767) or bin_29_2_acIII_CDS_102 or bin_29_2_acIII_CDS_103

51. L-Leucine-ABC transport (rxn05161_c0), EC 3.6.3.22
   ATP [cytosol_0] + H2O [cytosol_0] + L-Leucine [extracellular_0] -> H+ [cytosol_0] + Phosphate [cytosol_0] + ADP [cytosol_0] + L-Leucine [cytosol_0]
   Genes: bin_29_2_acIII_CDS_321 or (bin_29_2_acIII_CDS_318 or bin_29_2_acIII_CDS_2410) or (bin_29_2_acIII_CDS_2408 or bin_29_2_acIII_CDS_320) or (bin_29_2_acIII_CDS_2330 or bin_29_2_acIII_CDS_2409 or bin_29_2_acIII_CDS_319) or (bin_29_2_acIII_CDS_2411 or bin_29_2_acIII_CDS_317)

52. Fe(III)dicitrate-ABC transport (rxn05189_c0), EC 3.6.3.34, 7.2.2.r
   Fe(III)dicitrate [extracellular_0] + ATP [cytosol_0] + H2O [cytosol_0] -> Fe(III)dicitrate [cytosol_0] + H+ [cytosol_0] + Phosphate [cytosol_0] + ADP [cytosol_0]
   Genes: bin_29_2_acIII_CDS_1864 and unknown gene

53. iron (II) transport via ABC system (rxn05555_c0)
   ATP [cytosol_0] + H2O [cytosol_0] + Fe2+ [extracellular_0] -> H+ [cytosol_0] + Phosphate [cytosol_0] + Fe2+ [cytosol_0] + ADP [cytosol_0]
   Genes: unknown gene

54. Isethionate transport via ABC system (rxn05594_c0)
   ATP [cytosol_0] + Isethionate [extracellular_0] + H2O [cytosol_0] -> H+ [cytosol_0] + Isethionate [cytosol_0] + Phosphate [cytosol_0] + ADP [cytosol_0]
   Genes: bin_29_2_acIII_CDS_1308 and bin_29_2_acIII_CDS_1307 and unknown gene

55. chlorideion transport out via diffusion (rxn10473_c0)
   Cl- [extracellular_0] <-> Cl- [cytosol_0]
   Genes: unknown gene

56. Dipeptide transport via ABC system (gly-glu) (rxn05534_c0)
   ATP [cytosol_0] + H2O [cytosol_0] + gly-glu-L [extracellular_0] -> H+ [cytosol_0] + Phosphate [cytosol_0] + gly-glu-L [cytosol_0] + ADP [cytosol_0]
   Genes: bin_29_2_acIII_CDS_755 or (bin_29_2_acIII_CDS_1503 or bin_29_2_acIII_CDS_1079 or bin_29_2_acIII_CDS_1676) or bin_29_2_acIII_CDS_752 or (bin_29_2_acIII_CDS_1501 or bin_29_2_acIII_CDS_1077)

57. manganese transport in via proton symport (rxn05618_c0), EC 2.A.55.-.-
   H+ [extracellular_0] + Mn2+ [extracellular_0] -> H+ [cytosol_0] + Mn2+ [cytosol_0]
   Genes: bin_29_2_acIII_CDS_1668 or bin_29_2_acIII_CDS_689

58. Arsenate transporter (rxn05506_c0)
   Arsenate [cytosol_0] -> Arsenate [extracellular_0]
   Genes: bin_29_2_acIII_CDS_2015

59. ethanesulfonate transport via ABC system (rxn05552_c0)
   ATP [cytosol_0] + H2O [cytosol_0] + ethanesulfonate [extracellular_0] -> H+ [cytosol_0] + Phosphate [cytosol_0] + ADP [cytosol_0] + ethanesulfonate [cytosol_0]
   Genes: bin_29_2_acIII_CDS_1308 and bin_29_2_acIII_CDS_1307 and unknown gene

60. Dipeptide transport via ABC system (gly-gln) (rxn05547_c0), EC 3.6.3.23, 3.A.1.5.-
   ATP [cytosol_0] + H2O [cytosol_0] + Gly-Gln [extracellular_0] -> H+ [cytosol_0] + Phosphate [cytosol_0] + ADP [cytosol_0] + Gly-Gln [cytosol_0]
   Genes: bin_29_2_acIII_CDS_755 or (bin_29_2_acIII_CDS_1503 or bin_29_2_acIII_CDS_1079 or bin_29_2_acIII_CDS_1676) or bin_29_2_acIII_CDS_752 or (bin_29_2_acIII_CDS_1501 or bin_29_2_acIII_CDS_1077)

61. Dipeptide transport via ABC system (gly-asn) (rxn05546_c0), EC 3.A.1.5.-
   gly-asn-L [extracellular_0] + ATP [cytosol_0] + H2O [cytosol_0] -> H+ [cytosol_0] + gly-asn-L [cytosol_0] + Phosphate [cytosol_0] + ADP [cytosol_0]
   Genes: bin_29_2_acIII_CDS_755 or (bin_29_2_acIII_CDS_1503 or bin_29_2_acIII_CDS_1079 or bin_29_2_acIII_CDS_1676) or bin_29_2_acIII_CDS_752 or (bin_29_2_acIII_CDS_1501 or bin_29_2_acIII_CDS_1077)

62. cadmium transport out via ABC system (rxn05516_c0), EC 3.6.3.3, 3.6.3.46, 3.A.3.-.-
   ATP [cytosol_0] + H2O [cytosol_0] + Cd2+ [cytosol_0] -> H+ [cytosol_0] + Phosphate [cytosol_0] + Cd2+ [extracellular_0] + ADP [cytosol_0]
   Genes: bin_29_2_acIII_CDS_1886 or bin_29_2_acIII_CDS_1901 or bin_29_2_acIII_CDS_290

63. cadminum transport out via antiport (rxn05517_c0)
   H+ [extracellular_0] + Cd2+ [cytosol_0] + K+ [extracellular_0] <-> H+ [cytosol_0] + Cd2+ [extracellular_0] + K+ [cytosol_0]
   Genes: bin_29_2_acIII_CDS_425

64. cytosine transport in via proton symport (rxn05527_c0)
   Cytosine [extracellular_0] + H+ [extracellular_0] <-> Cytosine [cytosol_0] + H+ [cytosol_0]
   Genes: bin_29_2_acIII_CDS_470 or bin_29_2_acIII_CDS_1726 or bin_29_2_acIII_CDS_1644 or bin_29_2_acIII_CDS_1447

65. cysteate transport via ABC system (rxn05599_c0)
   ATP [cytosol_0] + H2O [cytosol_0] + L-Cysteate [extracellular_0] -> H+ [cytosol_0] + Phosphate [cytosol_0] + ADP [cytosol_0] + L-Cysteate [cytosol_0]
   Genes: bin_29_2_acIII_CDS_1308 and bin_29_2_acIII_CDS_1307 and unknown gene

66. Mercury (Hg+2) ABC transporter (rxn10343_c0)
   ATP [cytosol_0] + H2O [cytosol_0] + Hg2+ [cytosol_0] -> H+ [cytosol_0] + Phosphate [cytosol_0] + ADP [cytosol_0] + Hg2+ [extracellular_0]
   Genes: bin_29_2_acIII_CDS_1886 or bin_29_2_acIII_CDS_1901 or bin_29_2_acIII_CDS_290

67. butanesulfonate transport via ABC system (rxn05512_c0)
   ATP [cytosol_0] + H2O [cytosol_0] + butanesulfonate [extracellular_0] -> H+ [cytosol_0] + Phosphate [cytosol_0] + ADP [cytosol_0] + butanesulfonate [cytosol_0]
   Genes: bin_29_2_acIII_CDS_1308 and bin_29_2_acIII_CDS_1307 and unknown gene

68. Dipeptide transport via ABC system (ala-gly) (rxn05542_c0), EC 3.6.3.23, 3.A.1.5.-
   ATP [cytosol_0] + H2O [cytosol_0] + L-alanylglycine [extracellular_0] -> H+ [cytosol_0] + Phosphate [cytosol_0] + L-alanylglycine [cytosol_0] + ADP [cytosol_0]
   Genes: bin_29_2_acIII_CDS_755 or (bin_29_2_acIII_CDS_1503 or bin_29_2_acIII_CDS_1079 or bin_29_2_acIII_CDS_1676) or bin_29_2_acIII_CDS_752 or (bin_29_2_acIII_CDS_1501 or bin_29_2_acIII_CDS_1077)

69. MOPS transport via ABC system (rxn05620_c0)
   ATP [cytosol_0] + H2O [cytosol_0] + MOPS [extracellular_0] -> H+ [cytosol_0] + Phosphate [cytosol_0] + ADP [cytosol_0] + MOPS [cytosol_0]
   Genes: bin_29_2_acIII_CDS_1308 and bin_29_2_acIII_CDS_1307 and unknown gene

70. Thiamine transport in via proton symport (rxn09657_c0)
   H+ [extracellular_0] + Thiamin [extracellular_0] <-> H+ [cytosol_0] + Thiamin [cytosol_0]
   Genes: bin_29_2_acIII_CDS_470 or bin_29_2_acIII_CDS_1726 or bin_29_2_acIII_CDS_1644 or bin_29_2_acIII_CDS_1447

71. Proton sodium antiport (rxn05209_c0)
   H+ [cytosol_0] + Na+ [extracellular_0] <-> H+ [extracellular_0] + Na+ [cytosol_0]
   Genes: bin_29_2_acIII_CDS_678

72. Dipeptide transport via ABC system (gly-met) (rxn05535_c0), EC 3.6.3.23, 3.A.1.5.-
   ATP [cytosol_0] + Gly-Met [extracellular_0] + H2O [cytosol_0] -> H+ [cytosol_0] + Gly-Met [cytosol_0] + Phosphate [cytosol_0] + ADP [cytosol_0]
   Genes: bin_29_2_acIII_CDS_755 or (bin_29_2_acIII_CDS_1503 or bin_29_2_acIII_CDS_1079 or bin_29_2_acIII_CDS_1676) or bin_29_2_acIII_CDS_752 or (bin_29_2_acIII_CDS_1501 or bin_29_2_acIII_CDS_1077)

73. Uracil ion-coupled transport (rxn05197_c0), EC 2.A.40.-.-
   Uracil [extracellular_0] + H+ [extracellular_0] <-> Uracil [cytosol_0] + H+ [cytosol_0]
   Genes: bin_29_2_acIII_CDS_470 or bin_29_2_acIII_CDS_1726 or bin_29_2_acIII_CDS_1644 or bin_29_2_acIII_CDS_1447

74. D-Xylose-ABC transport (rxn05167_c0)
   Xylose [extracellular_0] + ATP [cytosol_0] + H2O [cytosol_0] -> Xylose [cytosol_0] + H+ [cytosol_0] + Phosphate [cytosol_0] + ADP [cytosol_0]
   Genes: bin_29_2_acIII_CDS_950 and bin_29_2_acIII_CDS_951 and bin_29_2_acIII_CDS_949

75. Lead (Pb+2) ABC transporter (rxn10344_c0)
   ATP [cytosol_0] + H2O [cytosol_0] + Pb [cytosol_0] -> H+ [cytosol_0] + Phosphate [cytosol_0] + ADP [cytosol_0] + Pb [extracellular_0]
   Genes: bin_29_2_acIII_CDS_1886 or bin_29_2_acIII_CDS_1901 or bin_29_2_acIII_CDS_290

76. cobalt transport in/out via permease (no H+) (rxn10474_c0)
   Co2+ [cytosol_0] <-> Co2+ [extracellular_0]
   Genes: bin_29_2_acIII_CDS_2010

77. Gly-Phe ABC transporters (rxn12850_c0), EC 3.A.1.5.-
   Gly-Phe [extracellular_0] + ATP [cytosol_0] + H2O [cytosol_0] -> Gly-Phe [cytosol_0] + Phosphate [cytosol_0] + ADP [cytosol_0]
   Genes: bin_29_2_acIII_CDS_755 or (bin_29_2_acIII_CDS_1503 or bin_29_2_acIII_CDS_1079 or bin_29_2_acIII_CDS_1676) or bin_29_2_acIII_CDS_752 or (bin_29_2_acIII_CDS_1501 or bin_29_2_acIII_CDS_1077)

78. Thiamin-ABC transport (rxn05177_c0), EC 7.6.2.p
   ATP [cytosol_0] + H2O [cytosol_0] + Thiamin [extracellular_0] -> H+ [cytosol_0] + Phosphate [cytosol_0] + ADP [cytosol_0] + Thiamin [cytosol_0]
   Genes: bin_29_2_acIII_CDS_57 and unknown gene and (bin_29_2_acIII_CDS_58 or bin_29_2_acIII_CDS_1160)

79. Urea transport via facilitate diffusion (rxn05667_c0)
   Urea [extracellular_0] <-> Urea [cytosol_0]
   Genes: unknown gene

80. Putrescine-ABC transport (rxn05163_c0), EC 3.6.3.31
   Putrescine [extracellular_0] + ATP [cytosol_0] + H2O [cytosol_0] -> H+ [cytosol_0] + Putrescine [cytosol_0] + Phosphate [cytosol_0] + ADP [cytosol_0]
   Genes: (bin_29_2_acIII_CDS_1557 or bin_29_2_acIII_CDS_130) and bin_29_2_acIII_CDS_735 and bin_29_2_acIII_CDS_1556 and bin_29_2_acIII_CDS_129 and bin_29_2_acIII_CDS_128 and bin_29_2_acIII_CDS_127 and bin_29_2_acIII_CDS_1555

81. Dipeptide transport via ABC system (ala-thr) (rxn05545_c0), EC 3.A.1.5.-
   ATP [cytosol_0] + H2O [cytosol_0] + ala-L-Thr-L [extracellular_0] -> H+ [cytosol_0] + Phosphate [cytosol_0] + ala-L-Thr-L [cytosol_0] + ADP [cytosol_0]
   Genes: bin_29_2_acIII_CDS_755 or (bin_29_2_acIII_CDS_1503 or bin_29_2_acIII_CDS_1079 or bin_29_2_acIII_CDS_1676) or bin_29_2_acIII_CDS_752 or (bin_29_2_acIII_CDS_1501 or bin_29_2_acIII_CDS_1077)

82. Dipeptide transport via ABC system (gly-pro-L) (rxn05538_c0), EC 3.A.1.5.-
   ATP [cytosol_0] + gly-pro-L [extracellular_0] + H2O [cytosol_0] -> H+ [cytosol_0] + gly-pro-L [cytosol_0] + Phosphate [cytosol_0] + ADP [cytosol_0]
   Genes: bin_29_2_acIII_CDS_755 or (bin_29_2_acIII_CDS_1503 or bin_29_2_acIII_CDS_1079 or bin_29_2_acIII_CDS_1676) or bin_29_2_acIII_CDS_752 or (bin_29_2_acIII_CDS_1501 or bin_29_2_acIII_CDS_1077)

83. allantoin transport in via proton symport (rxn05682_c0)
   Allantoin [extracellular_0] + H+ [extracellular_0] <-> Allantoin [cytosol_0] + H+ [cytosol_0]
   Genes: bin_29_2_acIII_CDS_470 or bin_29_2_acIII_CDS_1726 or bin_29_2_acIII_CDS_1644 or bin_29_2_acIII_CDS_1447

84. hydrogenase (ubiquinone-8: 2 protons) (rxn10118_c0), EC 1.18.99.1
   2 H+ [cytosol_0] + Ubiquinone-8 [cytosol_0] + H2 [cytosol_0] -> 2 H+ [extracellular_0] + Ubiquinol-8 [cytosol_0]
   Genes: bin_29_2_acIII_CDS_106 and unknown genes

85. Fe3+-ABC transport (rxn05195_c0), EC 3.6.3.30, 7.2.2.e
   fe3 [extracellular_0] + ATP [cytosol_0] + H2O [cytosol_0] -> fe3 [cytosol_0] + H+ [cytosol_0] + Phosphate [cytosol_0] + ADP [cytosol_0]
   Genes: unknown gene

86. H2Ot5 (rxn05319_c0)
   H2O [cytosol_0] -> H2O [extracellular_0]
   Genes: unknown gene

87. CO2 transport via diffusion (rxn05467_c0)
   CO2 [extracellular_0] <-> CO2 [cytosol_0]
   Genes: unknown gene

88. O2 transport via diffusion (rxn05468_c0)
   O2 [extracellular_0] <-> O2 [cytosol_0]
   Genes: unknown gene

89. magnesium transport in/out via permease (no H+) (rxn05616_c0), EC 1.A.35.-.-
   Mg [cytosol_0] <-> Mg [extracellular_0]
   Genes: bin_29_2_acIII_CDS_2010

90. magnesium transport via ABC system (rxn10571_c0), EC 3.6.3.2, 7.2.2.m
   ATP [cytosol_0] + H2O [cytosol_0] + Mg [extracellular_0] -> H+ [cytosol_0] + Phosphate [cytosol_0] + ADP [cytosol_0] + Mg [cytosol_0]
   Genes: unknown gene

91. ZN2t4 (rxn05315_c0)
   H+ [extracellular_0] + K+ [extracellular_0] + Zn2+ [cytosol_0] <-> H+ [cytosol_0] + K+ [cytosol_0] + Zn2+ [extracellular_0]
   Genes: bin_29_2_acIII_CDS_425

92. Zinc-ABC transport (rxn05150_c0), EC 3.A.1.15.-, 7.2.2.s
   ATP [cytosol_0] + H2O [cytosol_0] + Zn2+ [extracellular_0] -> H+ [cytosol_0] + Phosphate [cytosol_0] + ADP [cytosol_0] + Zn2+ [cytosol_0]
   Genes: bin_29_2_acIII_CDS_615 and bin_29_2_acIII_CDS_616 and bin_29_2_acIII_CDS_614

93. D-Ribose ABC transport (rxn05160_c0), EC 3.6.3.17
   D-Ribose [extracellular_0] + ATP [cytosol_0] + H2O [cytosol_0] -> H+ [cytosol_0] + D-Ribose [cytosol_0] + Phosphate [cytosol_0] + ADP [cytosol_0]
   Genes: unknown gene and (bin_29_2_acIII_CDS_1806 or bin_29_2_acIII_CDS_2265) and (bin_29_2_acIII_CDS_2138 or bin_29_2_acIII_CDS_823 or bin_29_2_acIII_CDS_201) and unknown gene

94. D-ribose transport out via ABC system (rxn05644_c0), EC 3.A.1.2.-
   D-Ribose [cytosol_0] + ATP [cytosol_0] + H2O [cytosol_0] -> H+ [cytosol_0] + D-Ribose [extracellular_0] + Phosphate [cytosol_0] + ADP [cytosol_0]
   Genes: unknown gene and (bin_29_2_acIII_CDS_1806 or bin_29_2_acIII_CDS_2265) and (bin_29_2_acIII_CDS_2138 or bin_29_2_acIII_CDS_823 or bin_29_2_acIII_CDS_201) and unknown gene

95. Copper transport via ABC system (rxn10481_c0)
   Cu2+ [extracellular_0] + ATP [cytosol_0] + H2O [cytosol_0] -> Cu2+ [cytosol_0] + H+ [cytosol_0] + Phosphate [cytosol_0] + ADP [cytosol_0]
   Genes: bin_29_2_acIII_CDS_1886 or bin_29_2_acIII_CDS_1901 or bin_29_2_acIII_CDS_290

96. Copper export via ATPase (rxn05528_c0), EC 3.6.3.-, 3.6.3.4, 3.A.3.-.-
   Cu2+ [cytosol_0] + ATP [cytosol_0] + H2O [cytosol_0] -> Cu2+ [extracellular_0] + H+ [cytosol_0] + Phosphate [cytosol_0] + ADP [cytosol_0]
   Genes: bin_29_2_acIII_CDS_1886 or bin_29_2_acIII_CDS_1901 or bin_29_2_acIII_CDS_290

Genes: bin_29_2_acIII_CDS_755, bin_29_2_acIII_CDS_1503, bin_29_2_acIII_CDS_1079, bin_29_2_acIII_CDS_1676, bin_29_2_acIII_CDS_752, bin_29_2_acIII_CDS_1501, bin_29_2_acIII_CDS_1077, bin_29_2_acIII_CDS_321, bin_29_2_acIII_CDS_318, bin_29_2_acIII_CDS_2410, bin_29_2_acIII_CDS_2408, bin_29_2_acIII_CDS_320, bin_29_2_acIII_CDS_2411, bin_29_2_acIII_CDS_317, bin_29_2_acIII_CDS_2330, bin_29_2_acIII_CDS_2409, bin_29_2_acIII_CDS_319, bin_29_2_acIII_CDS_1806, bin_29_2_acIII_CDS_2265, bin_29_2_acIII_CDS_2138, bin_29_2_acIII_CDS_823, bin_29_2_acIII_CDS_201, bin_29_2_acIII_CDS_2010, bin_29_2_acIII_CDS_271, bin_29_2_acIII_CDS_273, bin_29_2_acIII_CDS_272, bin_29_2_acIII_CDS_1657, bin_29_2_acIII_CDS_1308, bin_29_2_acIII_CDS_1307, bin_29_2_acIII_CDS_425, bin_29_2_acIII_CDS_1741, bin_29_2_acIII_CDS_2260, bin_29_2_acIII_CDS_254, bin_29_2_acIII_CDS_252, bin_29_2_acIII_CDS_2251, bin_29_2_acIII_CDS_1748, bin_29_2_acIII_CDS_253, bin_29_2_acIII_CDS_1747, bin_29_2_acIII_CDS_2252, bin_29_2_acIII_CDS_2253, bin_29_2_acIII_CDS_251, bin_29_2_acIII_CDS_1745, bin_29_2_acIII_CDS_106, bin_29_2_acIII_CDS_107, bin_29_2_acIII_CDS_2153, bin_29_2_acIII_CDS_1274, bin_29_2_acIII_CDS_2152, bin_29_2_acIII_CDS_2144, bin_29_2_acIII_CDS_1273, bin_29_2_acIII_CDS_1159, bin_29_2_acIII_CDS_1310, bin_29_2_acIII_CDS_1557, bin_29_2_acIII_CDS_130, bin_29_2_acIII_CDS_735, bin_29_2_acIII_CDS_1556, bin_29_2_acIII_CDS_129, bin_29_2_acIII_CDS_128, bin_29_2_acIII_CDS_127, bin_29_2_acIII_CDS_1555, bin_29_2_acIII_CDS_2148, bin_29_2_acIII_CDS_183, bin_29_2_acIII_CDS_188, bin_29_2_acIII_CDS_703, bin_29_2_acIII_CDS_704, bin_29_2_acIII_CDS_108, bin_29_2_acIII_CDS_109, bin_29_2_acIII_CDS_1271, bin_29_2_acIII_CDS_100, bin_29_2_acIII_CDS_1767, bin_29_2_acIII_CDS_103, bin_29_2_acIII_CDS_1344, bin_29_2_acIII_CDS_1429, bin_29_2_acIII_CDS_971, bin_29_2_acIII_CDS_970, bin_29_2_acIII_CDS_1430, bin_29_2_acIII_CDS_969, bin_29_2_acIII_CDS_102, bin_29_2_acIII_CDS_1864, bin_29_2_acIII_CDS_1668, bin_29_2_acIII_CDS_689, bin_29_2_acIII_CDS_615, bin_29_2_acIII_CDS_616, bin_29_2_acIII_CDS_614, bin_29_2_acIII_CDS_2015, bin_29_2_acIII_CDS_1886, bin_29_2_acIII_CDS_1901, bin_29_2_acIII_CDS_290, bin_29_2_acIII_CDS_470, bin_29_2_acIII_CDS_1726, bin_29_2_acIII_CDS_1644, bin_29_2_acIII_CDS_1447, bin_29_2_acIII_CDS_1936, bin_29_2_acIII_CDS_678, bin_29_2_acIII_CDS_950, bin_29_2_acIII_CDS_951, bin_29_2_acIII_CDS_949, bin_29_2_acIII_CDS_57, bin_29_2_acIII_CDS_58, bin_29_2_acIII_CDS_1160